R_torques (behzadk/ParaGEM): Alternate Carbon Metabolism
Organism: an organism or community that the file does not name
68 reactions and 56 genes.
The model file names no subsystems; reactions are grouped by the subsystem or pathway that their identifiers have in BiGG, VMH, KEGG or MetaCyc, so a group may be only a fragment of its pathway.

1. S-Propane-1,2-diol facilitated transport
   (S)-Propane-1,2-diol [extracellular space] ⇌ (S)-Propane-1,2-diol [cytosol]

2. Lacaldehyde reductase (S-propane-1,2-diol forming), EC 1.1.1.77
   H+ + L-Lactaldehyde + NADH ⇌ (S)-Propane-1,2-diol + NAD+  (cytosol)
   Genes: EDK24151_1

3. Arbutin 6-phosphate glucohydrolase, EC 3.2.1.86
   Arbutin 6-phosphate + H2O → D-Glucose 6-phosphate + Hydroquinone  (cytosol)
   Genes: EDK25210_1

4. Fructoselysine phosphate deglycase
   Fructoselysine Phosphate + H2O ⇌ D-Glucose 6-phosphate + L-Lysine  (cytosol)
   Genes: EDK24165_1

5. Phosphoglucomutase, EC 5.4.2.5
   D-Glucose 1-phosphate ⇌ D-Glucose 6-phosphate  (cytosol)
   Genes: EDK23102_1 or EDK24153_1 or EDK24799_1 or EDK24912_1

6. Alcohol dehydrogenase (glycerol), EC 1.1.1.72
   D-Glyceraldehyde + H+ + NADH ⇌ Glycerol + NAD+  (cytosol)
   Genes: EDK24151_1

7. Glycerol kinase, EC 2.7.1.30
   ATP + Glycerol → ADP + Glycerol 3-phosphate + H+  (cytosol)
   Genes: EDK25141_1

8. Glycerol-3-phosphate dehydrogenase (NADP), EC 1.1.1.94
   Glycerol 3-phosphate + NADP+ ⇌ Dihydroxyacetone phosphate + H+ + NADPH  (cytosol)
   Genes: EDK23408_1

9. Tagatose-bisphosphate aldolase, EC 4.1.2.40
   D-Tagatose 1,6-biphosphate ⇌ Dihydroxyacetone phosphate + Glyceraldehyde 3-phosphate  (cytosol)
   Genes: EDK25501_1 and EDK25502_1

10. Glycerol-3-phosphatase, EC 3.1.3.21
   Glycerol 3-phosphate + H2O → Glycerol + Phosphate  (cytosol)
   Genes: EDK23098_1 or EDK25482_1

11. Alcohol dehydrogenase (butanol), EC 1.1.1, 1.1.1.-
   NAD+ + Butanol ⇌ Butanal + H+ + NADH  (cytosol)
   Genes: EDK23321_1 or EDK24151_1

12. Allantoate amidohydrolase, EC 3.5.3.9
   Allantoate + 2 H+ + 2 H2O → CO2 + 2 Ammonium + (-)-Ureidoglycolate  (cytosol)

13. N-acetyl-D-mannosamine kinase, EC 2.7.1.60
   N-Acetyl-D-mannosamine + ATP → N-Acetyl-D-mannosamine 6-phosphate + ADP + H+  (cytosol)
   Genes: EDK25008_1

14. N-acetylmannosamine 6-phosphate epimerase, EC 5.1.3.9
   N-Acetyl-D-mannosamine 6-phosphate ⇌ N-Acetyl-D-glucosamine 6-phosphate  (cytosol)

15. N-acetylglucosamine-6-phosphate deacetylase, EC 3.5.1.25
   N-Acetyl-D-glucosamine 6-phosphate + H2O → Acetate + D-Glucosamine 6-phosphate  (cytosol)
   Genes: EDK25499_1

16. Glucosamine-6-phosphate deaminase, EC 3.5.99.6
   D-Glucosamine 6-phosphate + H2O → D-Fructose 6-phosphate + Ammonium  (cytosol)
   Genes: EDK23365_1

17. D-fructose 6-phosphate phosphatase
   D-Fructose 6-phosphate + H2O → D-Fructose + Phosphate  (cytosol)
   Genes: EDK23098_1 or EDK25482_1

18. Hexokinase (D-fructose:ATP), EC 2.7.1.4
   ATP + D-Fructose → ADP + D-Fructose 6-phosphate + H+  (cytosol)
   Genes: EDK24973_1

19. L-fucose isomerase, EC 5.3.1.3
   D Arabinose ⇌ D-Ribulose  (cytosol)
   Genes: EDK24859_1

20. 6-phospho-beta-glucosidase
   H2O + 6pgg c → D-Glucose 6-phosphate + D-Glucose  (cytosol)
   Genes: EDK25210_1

21. 3,5-cyclic-nucleotide phosphodiesterase
   H2O + Cyclic diguanosine monophosphate → H+ + 5-Phosphoguanylyl(3->5)guanosine  (cytosol)
   Genes: EDK23616_1 or EDK24107_1 or EDK25702_1

22. 2-dehydro-3-deoxygluconokinase, EC 2.7.1.45
   2-Dehydro-3-deoxy-D-gluconate + ATP → 2-Dehydro-3-deoxy-D-gluconate 6-phosphate + ADP + H+  (cytosol)
   Genes: EDK24973_1

23. Fructose-1-phosphate kinase, EC 2.7.1.56
   ATP + D-Fructose 1-phosphate → ADP + D-Fructose 1,6-bisphosphate + H+  (cytosol)
   Genes: EDK24512_1

24. Fructoselysine 3-epimerase
   Psicoselysine ⇌ Fructoselysine  (cytosol)
   Genes: EDK24161_1

25. Fructoselysine Kinase
   ATP + Fructoselysine → ADP + Fructoselysine Phosphate + H+  (cytosol)
   Genes: EDK24156_1

26. A-galactosidase (melibiose), EC 3.2.1.22
   H2O + Melibiose → D-Galactose + D-Glucose  (cytosol)
   Genes: EDK23079_1 or EDK24416_1

27. Galactokinase, EC 2.7.1.6
   ATP + D-Galactose ⇌ ADP + Alpha-D-Galactose 1-phosphate + H+  (cytosol)
   Genes: EDK25719_1

28. UDPglucose--hexose-1-phosphate uridylyltransferase, EC 2.7.7.12
   Alpha-D-Galactose 1-phosphate + UDPglucose ⇌ D-Glucose 1-phosphate + UDPgalactose  (cytosol)

29. Maltodextrin phosphorylase (maltopentaose), EC 2.4.1.1
   Maltopentaose + Phosphate ⇌ D-Glucose 1-phosphate + Maltotetraose  (cytosol)
   Genes: EDK24435_1

30. Maltodextrin phosphorylase (maltohexaose), EC 2.4.1.1
   Maltohexaose + Phosphate ⇌ D-Glucose 1-phosphate + Maltopentaose  (cytosol)
   Genes: EDK24435_1

31. Maltodextrin phosphorylase (maltoheptaose), EC 2.4.1.1
   Maltoheptaose + Phosphate ⇌ D-Glucose 1-phosphate + Maltohexaose  (cytosol)
   Genes: EDK24435_1

32. Amylomaltase (maltohexaose), EC 2.4.1.25
   Maltose + Maltohexaose → D-Glucose + Maltoheptaose  (cytosol)
   Genes: EDK24434_1

33. Maltodextrin glucosidase (maltoheptaose), EC 3.2.1.20
   H2O + Maltoheptaose → D-Glucose + Maltohexaose  (cytosol)
   Genes: EDK23286_1 or EDK24416_1 or EDK25670_1

34. Maltodextrin glucosidase (maltohexaose), EC 3.2.1.20
   H2O + Maltohexaose → D-Glucose + Maltopentaose  (cytosol)
   Genes: EDK23286_1 or EDK24416_1 or EDK25670_1

35. Amylomaltase (maltopentaose), EC 2.4.1.25
   Maltose + Maltopentaose → D-Glucose + Maltohexaose  (cytosol)
   Genes: EDK24434_1

36. Maltodextrin glucosidase (maltopentaose), EC 3.2.1.74
   H2O + Maltopentaose → D-Glucose + Maltotetraose  (cytosol)
   Genes: EDK23286_1 or EDK24416_1 or EDK25670_1

37. Amylomaltase (maltotetraose), EC 2.4.1.25
   Maltose + Maltotetraose → D-Glucose + Maltopentaose  (cytosol)
   Genes: EDK24434_1

38. Maltodextrin glucosidase (maltotetraose)
   H2O + Maltotetraose → D-Glucose + Maltotriose  (cytosol)
   Genes: EDK23286_1 or EDK24416_1 or EDK25670_1

39. Amylomaltase (maltotriose), EC 2.4.1.25
   Maltose + Maltotriose → D-Glucose + Maltotetraose  (cytosol)
   Genes: EDK24434_1

40. Maltodextrin glucosidase (maltotriose), EC 3.2.1.20
   H2O + Maltotriose → D-Glucose + Maltose  (cytosol)
   Genes: EDK23286_1 or EDK24416_1 or EDK25670_1

41. UDPglucose 4-epimerase, EC 5.1.3.2
   UDPglucose ⇌ UDPgalactose  (cytosol)
   Genes: EDK24238_1 or EDK25659_1

42. Galactitol-1-phosphate dehydrogenase, EC 1.1.1.251, 1.1.1.
   Galactitol 1-phosphate + NAD+ ⇌ H+ + NADH + D-Tagatose 6-phosphate  (cytosol)

43. Phosphofructokinase, EC 2.7.1.56
   ATP + D-Tagatose 6-phosphate → ADP + H+ + D-Tagatose 1,6-biphosphate  (cytosol)
   Genes: EDK23673_1 or EDK24493_1 or EDK24575_1 or (EDK25501_1 and EDK25502_1)

44. Hydroxypyruvate isomerase, EC 5.3.1.22
   Hydroxypyruvate ⇌ 2-Hydroxy-3-oxopropanoate  (cytosol)
   Genes: EDK24974_1

45. Hydroxypyruvate reductase (NADH), EC 1.1.1.81
   H+ + Hydroxypyruvate + NADH → (R)-Glycerate + NAD+  (cytosol)
   Genes: EDK24242_1

46. Ketoinositol reductase
   Myo-Inositol + NADP+ ⇌ H+ + NADPH + 2-Inosose  (cytosol)

47. B-galactosidase, EC 3.2.1.23
   H2O + Lactose → D-Galactose + D-Glucose  (cytosol)
   Genes: EDK23290_1 or EDK23317_1 or EDK23683_1

48. B-galactosidase, EC 3.2.1.23
   H2O + Lactose → D-Galactose + D-Glucose  (periplasm)

49. Methylmalonyl-CoA decarboxylase, EC 4.1.1.9
   H+ + (S)-Methylmalonyl-CoA → CO2 + Propanoyl-CoA  (cytosol)

50. Pyruvate synthase
   2-Oxobutanoate + CoA + Ferredoxin (oxidized form 4:2) ⇌ CO2 + H+ + Propanoyl-CoA + Ferredoxin (reduced form 4:2)  (cytosol)

51. 3-methyl-2-oxobutanoate dehydrogenase (ferredoxin)
   3-Methyl-2-oxobutanoate + CoA + Ferredoxin (oxidized form 4:2) ⇌ CO2 + H+ + Isobutyryl-CoA + Ferredoxin (reduced form 4:2)  (cytosol)

52. Phosphate acetyltransferase, EC 2.3.1.8
   Phosphate + Propanoyl-CoA → CoA + Propanoyl phosphate  (cytosol)
   Genes: EDK23422_1

53. Propionate kinase, EC 2.7.2.15
   ADP + Propanoyl phosphate ⇌ ATP + Propionate (n-C3:0)  (cytosol)
   Genes: EDK23421_1

54. Acetate-CoA ligase (ADP-forming), EC 6.2.1.13
   ATP + CoA + Propionate (n-C3:0) → ADP + Phosphate + Propanoyl-CoA  (cytosol)

55. 2-Oxobutanoate formate lyase, EC 2.3.1.54
   2-Oxobutanoate + CoA → Formate + Propanoyl-CoA  (cytosol)
   Genes: EDK24298_1 or (EDK24298_1 and EDK24299_1)

56. Phenylacetate-CoA ligase, EC 6.2.1.30
   ATP + CoA + Phenylacetic acid → AMP + Phenylacetyl-CoA + Diphosphate  (cytosol)
   Genes: EDK25735_1 or EDK25739_1

57. Phosphoglycolate phosphatase, EC 3.1.3.18
   2-Phosphoglycolate + H2O → Glycolate + Phosphate  (cytosol)
   Genes: EDK23852_1 or EDK23862_1 or EDK24909_1 or EDK24943_1

58. Glycolate oxidase
   2-Demethylmenaquinone 8 + Glycolate → 2-Demethylmenaquinol 8 + Glyoxylate  (cytosol)

59. Phosphomannomutase, EC 5.4.2.8
   D-Mannose 1-phosphate ⇌ D-Mannose 6-phosphate  (cytosol)
   Genes: EDK24405_1

60. Mannose 6-phosphate phosphatase
   H2O + D-Mannose 6-phosphate → D-Mannose + Phosphate  (cytosol)
   Genes: EDK23098_1 or EDK25482_1

61. Hexokinase (D-mannose:ATP), EC 2.7.1.7
   ATP + D-Mannose → ADP + H+ + D-Mannose 6-phosphate  (cytosol)

62. Phosphopentomutase, EC 5.4.2, 5.4.2.2, 5.4.2.7
   Alpha-D-Ribose 1-phosphate ⇌ Alpha-D-Ribose 5-phosphate  (cytosol)
   Genes: EDK24372_1

63. Ribose 5-phosphate phosphatase
   H2O + Alpha-D-Ribose 5-phosphate → Phosphate + D-Ribose  (cytosol)
   Genes: EDK23098_1 or EDK25482_1

64. Ribokinase, EC 2.7.1.15
   ATP + D-Ribose → ADP + H+ + Alpha-D-Ribose 5-phosphate  (cytosol)
   Genes: EDK25001_1

65. Phosphopentomutase 2 (deoxyribose), EC 5.4.2.7
   2-Deoxy-D-ribose 1-phosphate ⇌ 2-Deoxy-D-ribose 5-phosphate  (cytosol)
   Genes: EDK24372_1

66. Deoxyribose-phosphate aldolase, EC 4.1.2.4
   2-Deoxy-D-ribose 5-phosphate → Acetaldehyde + Glyceraldehyde 3-phosphate  (cytosol)
   Genes: EDK24369_1

67. Sucrose hydrolyzing enzyme, EC 3.2.1.48
   H2O + Sucrose → D-Fructose + D-Glucose  (cytosol)
   Genes: EDK25670_1

68. Trehalose-6-phosphate hydrolase, EC 3.2.1.93
   H2O + Alpha,alpha'-Trehalose 6-phosphate → D-Glucose 6-phosphate + D-Glucose  (cytosol)
   Genes: EDK25670_1